Pyrimidine synthesis in Bacillus cereus F
Subsystem of AGORA2 Bacillus cereus F, a genome-scale metabolic model of Bacillus cereus F, version 2.01. It holds 23 reactions and 42 genes.

1. Carbamoyl-Phosphate Synthase (Glutamine-Hydrolysing), EC 6.3.5.5
   2 ATP + L-glutamine + H2O + Bicarbonate -> 2 ADP + Carbamoyl phosphate + L-glutamate + 2 H+ + phosphate  (cytosol)
   Genes: (MW1_RS18805 or WP_001126114.1) and (MW1_RS18810 or WP_000828682.1)

2. aspartate carbamoyltransferase, EC 2.1.3.2
   L-aspartate + Carbamoyl phosphate -> N-Carbamoyl-L-aspartate + H+ + phosphate  (cytosol)
   Genes: WP_000018853.1 or MW1_RS18820

3. Dihydroorotase, EC 3.5.2.3
   (S)-dihydroorotate + H2O <-> N-Carbamoyl-L-aspartate + H+  (cytosol)
   Genes: (WP_016718773.1 or MW1_RS18815 or WP_001108372.1) or (MW1_RS17665 or WP_000887535.1)

4. CTP Synthase (Glutamine), EC 6.3.4.2
   ATP + L-glutamine + H2O + UTP -> ADP + CTP + L-glutamate + 2 H+ + phosphate  (cytosol)
   Genes: (WP_016717482.1 or MW1_RS26820) or (MW1_RS23200 or WP_000412314.1)

5. dihydoorotic acid dehydrogenase (quinone8), EC 1.3.5.2
   (S)-dihydroorotate + Ubiquinone-8 -> Orotate + Ubiquinol-8  (cytosol)
   Genes: (MW1_RS18800 and MW1_RS18795) or (WP_001081057.1 or WP_000983358.1)

6. Orotidine-5-phosphate pyrophosphate phosphoribosyltransferase, EC 2.4.2.10
   Orotate + 5-Phospho-alpha-D-ribose 1-diphosphate -> Orotidine 5-phosphate + Diphosphate  (cytosol)
   Genes: (WP_000711446.1 or MW1_RS03040 or MW1_RS18785 or WP_016716443.1) or (WP_016716316.1 or MW1_RS01495)

7. Orotidine-5-Phosphate Decarboxylase, EC 4.1.1.23
   H+ + Orotidine 5-phosphate -> CO2 + UMP  (cytosol)
   Genes: MW1_RS18790 or WP_016718316.1

8. dihydroorotic acid (menaquinone-8), EC 1.3.5.2
   (S)-dihydroorotate + Menaquinone 8 -> Menaquinol 8 + Orotate  (cytosol)
   Genes: (MW1_RS18800 and MW1_RS18795) or (WP_001081057.1 or WP_000983358.1)

9. Uridine Kinase (ATP:Uridine), EC 2.7.1.213, 2.7.1.48
   ATP + Uridine -> ADP + H+ + UMP  (cytosol)
   Genes: MW1_RS21680 or (WP_016717672.1 or WP_000537087.1 or WP_016717868.1 or MW1_RS14810 or MW1_RS14560 or WP_016717829.1)

10. cytidine kinase (dCTP:Cytidine), EC 2.7.1.48
   Cytidine + dCTP -> CMP + dCDP + H+  (cytosol)
   Genes: MW1_RS21680

11. cytidine kinase (dUTP:Cytidine), EC 2.7.1.48
   Cytidine + dUTP -> CMP + dUDP + H+  (cytosol)
   Genes: MW1_RS21680

12. cytidine kinase (dATP:Cytidine), EC 2.7.1.48
   Cytidine + dATP -> CMP + dADP + H+  (cytosol)
   Genes: MW1_RS21680

13. cytidine kinase (dGTP:Cytidine), EC 2.7.1.48
   Cytidine + dGTP -> CMP + dGDP + H+  (cytosol)
   Genes: MW1_RS21680

14. cytidine kinase (dTTP:Cytidine), EC 2.7.1.48
   Cytidine + dTTP -> CMP + dTDP + H+  (cytosol)
   Genes: MW1_RS21680

15. uridine kinase (GTP:Uridine), EC 2.7.1.48
   GTP + Uridine -> GDP + H+ + UMP  (cytosol)
   Genes: MW1_RS21680 or (WP_016717829.1 or MW1_RS14560 or MW1_RS14810 or WP_000537087.1 or WP_016717868.1 or WP_016717672.1)

16. uridine kinase (ITP:Uridine), EC 2.7.1.48
   ITP(3-) + Uridine -> H+ + IDP(3-) + UMP  (cytosol)
   Genes: MW1_RS21680 or (WP_016717829.1 or MW1_RS14810 or MW1_RS14560 or WP_000537087.1 or WP_016717868.1 or WP_016717672.1)

17. uridine kinase (UTP:Uridine), EC 2.7.1.48
   Uridine + UTP -> H+ + UDP + UMP  (cytosol)
   Genes: MW1_RS21680

18. uridine kinase (dCTP:Uridine), EC 2.7.1.48
   dCTP + Uridine -> dCDP + H+ + UMP  (cytosol)
   Genes: MW1_RS21680

19. uridine kinase (dUTP:Uridine), EC 2.7.1.48
   dUTP + Uridine -> dUDP + H+ + UMP  (cytosol)
   Genes: MW1_RS21680

20. uridine kinase (dATP:Uridine), EC 2.7.1.48
   dATP + Uridine -> dADP + H+ + UMP  (cytosol)
   Genes: MW1_RS21680

21. uridine kinase (dGTP:Uridine), EC 2.7.1.48
   dGTP + Uridine -> dGDP + H+ + UMP  (cytosol)
   Genes: MW1_RS21680

22. uridine kinase (dTTP:Uridine), EC 2.7.1.48
   dTTP + Uridine -> dTDP + H+ + UMP  (cytosol)
   Genes: MW1_RS21680

23. yUMP synthetase, EC 4.2.1.70
   alpha-D-Ribose 5-phosphate + uracil <-> H2O + Pseudouridine 5-phosphate  (cytosol)
   Genes: ((MW1_RS18420 or WP_000399341.1) and (MW1_RS02220 or MW1_RS00690)) or (MW1_RS23570 and unknown gene and (MW1_RS07705 or WP_000440555.1) and unknown gene and MW1_RS18835 and unknown gene)